A KEGG organism pathway
Organism: Shigella sp. PAMC 28760 (Prokaryotes > Bacteria > Enterobacteria > Shigella)
Genes are placed on KEGG's reference pathway by orthology. The organism may not use every step.

[Reaction sequence 1]
Step 1: D-Fructose 6-phosphate => D-Glucosamine 6-phosphate. L-Glutamine + D-Fructose 6-phosphate <=> L-Glutamate + D-Glucosamine 6-phosphate (R00768, EC 2.6.1.16). Catalysed by glutamine---fructose-6-phosphate transaminase (isomerizing): A0259_00110.
Step 2: D-Glucosamine 6-phosphate => alpha-D-Glucosamine 1-phosphate. alpha-D-Glucosamine 1-phosphate <=> D-Glucosamine 6-phosphate (R02060, EC 5.4.2.10). Catalysed by phosphoglucosamine mutase: glmM (A0259_19630).
Step 3: alpha-D-Glucosamine 1-phosphate => N-Acetyl-alpha-D-glucosamine 1-phosphate. Acetyl-CoA + alpha-D-Glucosamine 1-phosphate <=> CoA + N-Acetyl-alpha-D-glucosamine 1-phosphate (R05332, EC 2.3.1.157). Catalysed by bifunctional UDP-N-acetylglucosamine pyrophosphorylase / glucosamine-1-phosphate N-acetyltransferase: glmU (A0259_00115).
Step 4: N-Acetyl-alpha-D-glucosamine 1-phosphate => UDP-N-acetyl-alpha-D-glucosamine. UTP + N-Acetyl-alpha-D-glucosamine 1-phosphate <=> Diphosphate + UDP-N-acetyl-alpha-D-glucosamine (R00416, EC 2.7.7.23). Catalysed by bifunctional UDP-N-acetylglucosamine pyrophosphorylase / glucosamine-1-phosphate N-acetyltransferase: glmU.
Step 5: UDP-N-acetyl-alpha-D-glucosamine => UDP-N-acetyl-3-(1-carboxyvinyl)-D-glucosamine. Phosphoenolpyruvate + UDP-N-acetyl-alpha-D-glucosamine <=> UDP-N-acetyl-3-(1-carboxyvinyl)-D-glucosamine + Orthophosphate (R00660, EC 2.5.1.7). Catalysed by UDP-N-acetylglucosamine 1-carboxyvinyltransferase: A0259_19695.
Step 6: UDP-N-acetyl-3-(1-carboxyvinyl)-D-glucosamine => UDP-N-acetylmuramate. UDP-N-acetylmuramate + NAD+ <=> UDP-N-acetyl-3-(1-carboxyvinyl)-D-glucosamine + NADH + H+ (R03191, EC 1.3.1.98). Catalysed by UDP-N-acetylmuramate dehydrogenase: murB (A0259_01445). Alternatively: UDP-N-acetylmuramate + NADP+ <=> UDP-N-acetyl-3-(1-carboxyvinyl)-D-glucosamine + NADPH + H+ (R03192, EC 1.3.1.98). Catalysed by UDP-N-acetylmuramate dehydrogenase: murB.

[Reaction sequence 2]
Step 1: Sedoheptulose 7-phosphate <=> D-glycero-beta-D-manno-Heptose 7-phosphate (R05645, EC 5.3.1.28). Catalysed by D-sedoheptulose 7-phosphate isomerase: gmhA (A0259_04965).
Step 2: D-glycero-beta-D-manno-Heptose 7-phosphate => D-glycero-beta-D-manno-Heptose 1,7-bisphosphate. ATP + D-glycero-beta-D-manno-Heptose 7-phosphate <=> ADP + D-glycero-beta-D-manno-Heptose 1,7-bisphosphate (R05646, EC 2.7.1.167). Catalysed by D-beta-D-heptose 7-phosphate kinase / D-beta-D-heptose 1-phosphate adenosyltransferase: A0259_19000.
Step 3: D-glycero-beta-D-manno-Heptose 1,7-bisphosphate => D-glycero-beta-D-manno-Heptose 1-phosphate. D-glycero-beta-D-manno-Heptose 1,7-bisphosphate + H2O <=> D-glycero-beta-D-manno-Heptose 1-phosphate + Orthophosphate (R05647, EC 3.1.3.82). Catalysed by D-glycero-D-manno-heptose 1,7-bisphosphate phosphatase: A0259_04850.
Step 4: D-glycero-beta-D-manno-Heptose 1-phosphate => ADP-D-glycero-beta-D-manno-heptose. ATP + D-glycero-beta-D-manno-Heptose 1-phosphate <=> Diphosphate + ADP-D-glycero-beta-D-manno-heptose (R05644, EC 2.7.7.70). Catalysed by D-beta-D-heptose 7-phosphate kinase / D-beta-D-heptose 1-phosphate adenosyltransferase: A0259_19000.
Step 5: ADP-D-glycero-beta-D-manno-heptose <=> ADP-L-glycero-beta-D-manno-heptose (R05176, EC 5.1.3.20). Catalysed by ADP-L-glycero-D-manno-heptose 6-epimerase: rfaD (A0259_21960).

[Reaction sequence 3]
Step 1: D-Ribulose 5-phosphate => D-Arabinose 5-phosphate. D-Arabinose 5-phosphate <=> D-Ribulose 5-phosphate (R01530, EC 5.3.1.13). Catalysed by arabinose-5-phosphate isomerase: A0259_18430, A0259_19735.
Step 2: D-Arabinose 5-phosphate => 3-Deoxy-D-manno-octulosonate 8-phosphate. 3-Deoxy-D-manno-octulosonate 8-phosphate + Orthophosphate <=> Phosphoenolpyruvate + D-Arabinose 5-phosphate + H2O (R03254, EC 2.5.1.55). Catalysed by 2-dehydro-3-deoxyphosphooctonate aldolase (KDO 8-P synthase): A0259_10140.
Step 3: 3-Deoxy-D-manno-octulosonate 8-phosphate => 3-Deoxy-D-manno-octulosonate. 3-Deoxy-D-manno-octulosonate 8-phosphate + H2O <=> 3-Deoxy-D-manno-octulosonate + Orthophosphate (R03350, EC 3.1.3.45). Catalysed by 3-deoxy-D-manno-octulosonate 8-phosphate phosphatase (KDO 8-P phosphatase): A0259_19740.
Step 4: 3-Deoxy-D-manno-octulosonate => CMP-3-deoxy-D-manno-octulosonate. CTP + 3-Deoxy-D-manno-octulosonate <=> Diphosphate + CMP-3-deoxy-D-manno-octulosonate (R03351, EC 2.7.7.38). Catalysed by 3-deoxy-manno-octulosonate cytidylyltransferase (CMP-KDO synthetase): A0259_08695, A0259_18445.

[Reaction sequence 4]
Step 1: UDP-glucose => UDP-glucuronate. UDP-glucose + H2O + 2 NAD+ <=> UDP-glucuronate + 2 NADH + 2 H+ (R00286, EC 1.1.1.22). Catalysed by UDPglucose 6-dehydrogenase: A0259_13960.
Step 2: UDP-glucuronate => UDP-L-Ara4O. UDP-glucuronate + NAD+ <=> UDP-L-Ara4O + CO2 + NADH + H+ (R07658, EC 1.1.1.305). Catalysed by UDP-4-amino-4-deoxy-L-arabinose formyltransferase / UDP-glucuronic acid dehydrogenase (UDP-4-keto-hexauronic acid decarboxylating): A0259_15095.
Step 3: UDP-L-Ara4O => UDP-L-Ara4N. UDP-L-Ara4O + L-Glutamate <=> UDP-L-Ara4N + 2-Oxoglutarate (R07659, EC 2.6.1.87). Catalysed by UDP-4-amino-4-deoxy-L-arabinose-oxoglutarate aminotransferase: A0259_15085.
Step 4: UDP-L-Ara4N => UDP-L-Ara4FN. 10-Formyltetrahydrofolate + UDP-L-Ara4N <=> Tetrahydrofolate + UDP-L-Ara4FN (R07660, EC 2.1.2.13). Catalysed by UDP-4-amino-4-deoxy-L-arabinose formyltransferase / UDP-glucuronic acid dehydrogenase (UDP-4-keto-hexauronic acid decarboxylating): A0259_15095.
Step 5: UDP-L-Ara4FN => Undecaprenyl phosphate alpha-L-Ara4FN. UDP-L-Ara4FN + di-trans,poly-cis-Undecaprenyl phosphate <=> Undecaprenyl phosphate alpha-L-Ara4FN + UDP (R07661, EC 2.4.2.53). Catalysed by undecaprenyl-phosphate 4-deoxy-4-formamido-L-arabinose transferase: A0259_15090.
Step 6: Undecaprenyl phosphate alpha-L-Ara4FN => Undecaprenyl phosphate alpha-L-Ara4N. Undecaprenyl phosphate alpha-L-Ara4FN + H2O <=> Undecaprenyl phosphate alpha-L-Ara4N + Formate (R07662, EC 3.5.1.-). Catalysed by undecaprenyl phosphate-alpha-L-ara4FN deformylase: A0259_15100.

[Reaction sequence 5]
Step 1: D-Glucose 1-phosphate => dTDP-glucose. dTTP + D-Glucose 1-phosphate <=> Diphosphate + dTDP-glucose (R02328, EC 2.7.7.24). Catalysed by glucose-1-phosphate thymidylyltransferase: A0259_00400, A0259_14030.
Step 2: dTDP-glucose => dTDP-4-oxo-6-deoxy-D-glucose. dTDP-glucose <=> dTDP-4-oxo-6-deoxy-D-glucose + H2O (R06513, EC 4.2.1.46). Catalysed by dTDP-glucose 4,6-dehydratase: A0259_00395, A0259_14040.
Step 3: dTDP-4-oxo-6-deoxy-D-glucose <=> dTDP-4-dehydro-beta-L-rhamnose (R06514, EC 5.1.3.13). Catalysed by dTDP-4-dehydrorhamnose 3,5-epimerase: A0259_14025.
Step 4: dTDP-4-dehydro-beta-L-rhamnose => dTDP-L-rhamnose. dTDP-L-rhamnose + NADP+ <=> dTDP-4-dehydro-beta-L-rhamnose + NADPH + H+ (R02777, EC 1.1.1.133). Catalysed by dTDP-4-dehydrorhamnose reductase: A0259_14035.

[Reaction sequence 6]
Step 1: D-Glucose 1-phosphate => dTDP-glucose. Reaction R02328 (A0259_00400, A0259_14030), as in step 1 of reaction sequence 5.
Step 2: dTDP-glucose => dTDP-4-oxo-6-deoxy-D-glucose. Reaction R06513 (A0259_00395, A0259_14040), as in step 2 of reaction sequence 5.
Step 3: dTDP-4-oxo-6-deoxy-D-glucose => dTDP-4-amino-4,6-dideoxy-D-galactose. dTDP-4-amino-4,6-dideoxy-D-galactose + 2-Oxoglutarate <=> dTDP-4-oxo-6-deoxy-D-glucose + L-Glutamate (R04438, EC 2.6.1.59). Catalysed by dTDP-4-amino-4,6-dideoxygalactose transaminase: A0259_00410.
Step 4: dTDP-4-amino-4,6-dideoxy-D-galactose => dTDP-4-acetamido-4,6-dideoxy-alpha-D-galactose. Acetyl-CoA + dTDP-4-amino-4,6-dideoxy-D-galactose <=> CoA + dTDP-4-acetamido-4,6-dideoxy-alpha-D-galactose (R10142, EC 2.3.1.210). Catalysed by dTDP-4-amino-4,6-dideoxy-D-galactose acyltransferase: A0259_00405.

[Reaction sequence 7]
Step 1: D-Glucose 1-phosphate => dTDP-glucose. Reaction R02328 (A0259_00400, A0259_14030), as in step 1 of reaction sequence 5.
Step 2: dTDP-glucose => dTDP-4-oxo-6-deoxy-D-glucose. Reaction R06513 (A0259_00395, A0259_14040), as in step 2 of reaction sequence 5.
Step 3: dTDP-4-oxo-6-deoxy-D-glucose => dTDP-4-amino-4,6-dideoxy-D-glucose. dTDP-4-amino-4,6-dideoxy-D-glucose + 2-Oxoglutarate <=> dTDP-4-oxo-6-deoxy-D-glucose + L-Glutamate (R02773, EC 2.6.1.33). Catalysed by dTDP-4-amino-4,6-dideoxy-D-glucose transaminase: A0259_14015.
Step 4: dTDP-4-amino-4,6-dideoxy-D-glucose => dTDP-4-acetamido-4,6-dideoxy-D-glucose. Acetyl-CoA + dTDP-4-amino-4,6-dideoxy-D-glucose <=> CoA + dTDP-4-acetamido-4,6-dideoxy-D-glucose (R10174, EC 2.3.1.209). Catalysed by dTDP-4-amino-4,6-dideoxy-D-glucose acyltransferase: A0259_14010.

[Reaction sequence 8]
Step 1: alpha-D-Glucose => alpha-D-Glucose 6-phosphate. ATP + alpha-D-Glucose <=> ADP + alpha-D-Glucose 6-phosphate (R01786, EC 2.7.1.2). Catalysed by glucokinase: glk (A0259_15695).
Step 2: alpha-D-Glucose 6-phosphate => D-Glucose 1-phosphate. D-Glucose 1-phosphate <=> alpha-D-Glucose 6-phosphate (R00959, EC 5.4.2.2). Catalysed by phosphoglucomutase: A0259_07120.
Step 3: D-Glucose 1-phosphate => UDP-glucose. UTP + D-Glucose 1-phosphate <=> Diphosphate + UDP-glucose (R00289, EC 2.7.7.9). Catalysed by UTP--glucose-1-phosphate uridylyltransferase: A0259_10265, A0259_14045.

[Reaction sequence 9]
Step 1: D-Fructose 6-phosphate <=> D-Mannose 6-phosphate. D-Mannose 6-phosphate <=> D-Fructose 6-phosphate (R00772, EC 5.3.1.8). Catalysed by mannose-6-phosphate isomerase: A0259_12090.
Step 2: D-Mannose 6-phosphate <=> D-Mannose 1-phosphate (R01818, EC 5.4.2.8). Catalysed by phosphomannomutase: A0259_13970, A0259_14075.
Step 3: D-Mannose 1-phosphate => GDP-mannose. GTP + D-Mannose 1-phosphate <=> Diphosphate + GDP-mannose (R00885, EC 2.7.7.13). Catalysed by mannose-1-phosphate guanylyltransferase: A0259_13975, cpsB (A0259_14080).

[Reaction sequence 10]
Step 1: GDP-mannose => GDP-4-dehydro-6-deoxy-D-mannose. GDP-mannose <=> GDP-4-dehydro-6-deoxy-D-mannose + H2O (R00888, EC 4.2.1.47). Catalysed by GDPmannose 4,6-dehydratase: A0259_14100.
Step 2: GDP-4-dehydro-6-deoxy-D-mannose => GDP-L-fucose. GDP-L-fucose + NADP+ <=> GDP-4-dehydro-6-deoxy-D-mannose + NADPH + H+ (R05692, EC 1.1.1.271). Catalysed by GDP-L-fucose synthase: A0259_14095.

[Reaction sequence 11]
Step 1: UDP-N-acetyl-alpha-D-glucosamine <=> UDP-N-acetyl-D-mannosamine (R00420, EC 5.1.3.14). Catalysed by UDP-N-acetylglucosamine 2-epimerase (non-hydrolysing): A0259_00385.
Step 2: UDP-N-acetyl-D-mannosamine => UDP-N-acetyl-D-mannosaminouronate. UDP-N-acetyl-D-mannosamine + 2 NAD+ + H2O <=> UDP-N-acetyl-D-mannosaminouronate + 2 NADH + 2 H+ (R03317, EC 1.1.1.336). Catalysed by UDP-N-acetyl-D-mannosaminuronic acid dehydrogenase: wecC (A0259_00390).

[Reaction sequence 12 (genes listed for only part of it)]
Step 1: Sedoheptulose 7-phosphate <=> D-glycero-alpha-D-manno-Heptose 7-phosphate (R09769, EC 5.3.1.28). Catalysed by D-sedoheptulose 7-phosphate isomerase: gmhA.
Step 2: D-glycero-alpha-D-manno-Heptose 7-phosphate => D-glycero-alpha-D-manno-Heptose 1,7-bisphosphate. Reaction R09770. No gene is listed for this step.
Step 3: D-glycero-alpha-D-manno-Heptose 1,7-bisphosphate => D-glycero-alpha-D-manno-Heptose 1-phosphate. D-glycero-alpha-D-manno-Heptose 1,7-bisphosphate + H2O <=> D-glycero-alpha-D-manno-Heptose 1-phosphate + Orthophosphate (R09771, EC 3.1.3.83). Catalysed by D-glycero-D-manno-heptose 1,7-bisphosphate phosphatase: A0259_04850.
Step 4: D-glycero-alpha-D-manno-Heptose 1-phosphate => GDP-D-glycero-alpha-D-manno-heptose. Reaction R09772. No gene is listed for this step.

[Further reactions]
  1,6-Anhydro-N-acetyl-beta-muramate => N-Acetylmuramic acid 6-phosphate. ATP + 1,6-Anhydro-N-acetyl-beta-muramate + H2O <=> ADP + N-Acetylmuramic acid 6-phosphate (R12755, EC 2.7.1.170). Catalysed by anhydro-N-acetylmuramic acid kinase: anmK (A0259_12235).
  D-Glucose 1-phosphate => ADP-glucose. ATP + D-Glucose 1-phosphate <=> Diphosphate + ADP-glucose (R00948, EC 2.7.7.27). Catalysed by glucose-1-phosphate adenylyltransferase: glgC (A0259_20915).
  alpha-D-Glucose 6-phosphate <=> D-Fructose 6-phosphate (R13199, EC 5.3.1.9). Catalysed by glucose-6-phosphate isomerase: pgi (A0259_01715).
  D-Fructose => D-Fructose 6-phosphate. ATP + D-Fructose <=> ADP + D-Fructose 6-phosphate (R00760, EC 2.7.1.4). Catalysed by fructokinase: A0259_05615.

The pathway described above: Biosynthesis of nucleotide sugars - Shigella sp. PAMC 28760
KEGG pathway shq01250
Class: Pathway map

[Modules complete in this genome]
  CMP-KDO biosynthesis, ribulose-5P => CMP-KDO (M00063)
  ADP-LDmanHep biosynthesis, sedoheptulose-7P => ADP-LDmanHep (M00064)
  UDP-Glc biosynthesis, Glc => UDP-Glc (M00549)
  Und-P-alpha-L-Ara4N biosynthesis, UDP-Glc => UDP-L-Ara4FN => Und-P-alpha-L-Ara4N (M00761)
  dTDP-L-Rha biosynthesis, Glc-1P => dTDP-L-Rha (M00793)
  UDP-GlcNAc biosynthesis, prokaryotes, Fru-6P => UDP-GlcNAc (M00909)
  UDP-MurNAc biosynthesis, Fru-6P => UDP-MurNAc (M00995)
  GDP-L-Fuc biosynthesis, GDP-Man => GDP-L-Fuc (M01016)
  UDP-ManNAcA biosynthesis, UDP-GlcNAc => UDP-ManNAcA (M01014)
  dTDP-D-Fuc4NAc biosynthesis, Glc-1P => dTDP-D-Fuc4NAc (M01025)
  GDP-Man biosynthesis, Fru-6P => GDP-Man (M01000)
  dTDP-Qui4NAc biosynthesis, Glc-1P => dTDP-Qui4NAc (M01026)
